# Metabolic pathways - Paenisporosarcina antarctica (part 2 of 7)
KEGG pathway panc01100
Organism: Paenisporosarcina antarctica (Prokaryotes > Bacteria > Bacilli > Paenisporosarcina)
Derived from the reference map by orthology, which does not show that the pathway is active here.

## Methionine salvage pathway (module M00034, complete in this genome)
(10) 1,2-Dihydroxy-5-(methylthio)pent-1-en-3-one <=> 4-Methylthio-2-oxobutanoic acid. 1,2-Dihydroxy-5-(methylthio)pent-1-en-3-one + Oxygen <=> 4-Methylthio-2-oxobutanoic acid + Formate (R07364, EC 1.13.11.54). Catalysed by 1,2-dihydroxy-3-keto-5-methylthiopentene dioxygenase: E2636_08740.
(11) 4-Methylthio-2-oxobutanoic acid => L-Methionine. L-Glutamine + 4-Methylthio-2-oxobutanoic acid <=> 2-Oxoglutaramate + L-Methionine (R12507, EC 2.6.1.117). Catalysed by L-glutamine---4-(methylsulfanyl)-2-oxobutanoate aminotransferase: E2636_00035.

## Glycolysis (Embden-Meyerhof pathway), glucose => pyruvate (module M00001, complete in this genome)
(1) alpha-D-Glucose <=> alpha-D-Glucose 6-phosphate. ATP + alpha-D-Glucose <=> ADP + alpha-D-Glucose 6-phosphate (R01786, EC 2.7.1.2). Catalysed by glucokinase: E2636_11985.
(2) alpha-D-Glucose 6-phosphate <=> D-Fructose 6-phosphate (R13199, EC 5.3.1.9). Catalysed by glucose-6-phosphate isomerase: E2636_11970.
(3) D-Fructose 6-phosphate <=> D-Fructose 1,6-bisphosphate. ATP + D-Fructose 6-phosphate <=> ADP + D-Fructose 1,6-bisphosphate (R00756, EC 2.7.1.11). Catalysed by 6-phosphofructokinase 1: pfkA (E2636_05865).
(4) D-Fructose 1,6-bisphosphate <=> Glycerone phosphate + D-Glyceraldehyde 3-phosphate (R01068, EC 4.1.2.13). Catalysed by fructose-bisphosphate aldolase, class I: E2636_02840; fructose-bisphosphate aldolase, class II: E2636_13565.
(5) Glycerone phosphate <=> D-Glyceraldehyde 3-phosphate. D-Glyceraldehyde 3-phosphate <=> Glycerone phosphate (R01015, EC 5.3.1.1). Catalysed by triosephosphate isomerase (TIM): E2636_04860.
(6) D-Glyceraldehyde 3-phosphate <=> 3-Phospho-D-glyceroyl phosphate. D-Glyceraldehyde 3-phosphate + Orthophosphate + NAD+ <=> 3-Phospho-D-glyceroyl phosphate + NADH + H+ (R01061, EC 1.2.1.12, 1.2.1.59). Catalysed by glyceraldehyde 3-phosphate dehydrogenase (phosphorylating): gap (E2636_04850); glyceraldehyde-3-phosphate dehydrogenase (NAD(P)+) (phosphorylating): E2636_05945. Alternatively: D-Glyceraldehyde 3-phosphate + Orthophosphate + NADP+ <=> 3-Phospho-D-glyceroyl phosphate + NADPH + H+ (R01063, EC 1.2.1.59). Catalysed by glyceraldehyde-3-phosphate dehydrogenase (NAD(P)+) (phosphorylating): E2636_05945.
(7) 3-Phospho-D-glyceroyl phosphate <=> 3-Phospho-D-glycerate. ATP + 3-Phospho-D-glycerate <=> ADP + 3-Phospho-D-glyceroyl phosphate (R01512, EC 2.7.2.3). Catalysed by phosphoglycerate kinase: E2636_04855.
(8) 3-Phospho-D-glycerate <=> 2-Phospho-D-glycerate. 2-Phospho-D-glycerate <=> 3-Phospho-D-glycerate (R01518, EC 5.4.2.11, 5.4.2.12). Catalysed by 2,3-bisphosphoglycerate-dependent phosphoglycerate mutase: E2636_01685; 2,3-bisphosphoglycerate-independent phosphoglycerate mutase: E2636_04865.
(9) 2-Phospho-D-glycerate <=> Phosphoenolpyruvate. 2-Phospho-D-glycerate <=> Phosphoenolpyruvate + H2O (R00658, EC 4.2.1.11). Catalysed by enolase 1/2/3: E2636_04870.
(10) Phosphoenolpyruvate <=> Pyruvate. ATP + Pyruvate <=> ADP + Phosphoenolpyruvate (R00200, EC 2.7.1.40). Catalysed by pyruvate kinase: pyk (E2636_05870).

## Histidine biosynthesis, PRPP => histidine (module M00026, complete in this genome)
(1) 5-Phospho-alpha-D-ribose 1-diphosphate <=> 1-(5-Phospho-D-ribosyl)-ATP. 1-(5-Phospho-D-ribosyl)-ATP + Diphosphate <=> ATP + 5-Phospho-alpha-D-ribose 1-diphosphate (R01071, EC 2.4.2.17). Catalysed by ATP phosphoribosyltransferase: E2636_04745; ATP phosphoribosyltransferase regulatory subunit: E2636_04740.
(2) 1-(5-Phospho-D-ribosyl)-ATP <=> Phosphoribosyl-AMP. 1-(5-Phospho-D-ribosyl)-ATP + H2O <=> Phosphoribosyl-AMP + Diphosphate (R04035, EC 3.6.1.31). Catalysed by phosphoribosyl-AMP cyclohydrolase / phosphoribosyl-ATP pyrophosphohydrolase: E2636_04775.
(3) Phosphoribosyl-AMP <=> 5-(5-Phospho-D-ribosylaminoformimino)-1-(5-phosphoribosyl)-imidazole-4-carboxamide. Phosphoribosyl-AMP + H2O <=> 5-(5-Phospho-D-ribosylaminoformimino)-1-(5-phosphoribosyl)-imidazole-4-carboxamide (R04037, EC 3.5.4.19). Catalysed by phosphoribosyl-AMP cyclohydrolase / phosphoribosyl-ATP pyrophosphohydrolase: E2636_04775.
(4) 5-(5-Phospho-D-ribosylaminoformimino)-1-(5-phosphoribosyl)-imidazole-4-carboxamide <=> N-(5'-Phospho-D-1'-ribulosylformimino)-5-amino-1-(5''-phospho-D-ribosyl)-4-imidazolecarboxamide (R04640, EC 5.3.1.16). Catalysed by phosphoribosylformimino-5-aminoimidazole carboxamide ribotide isomerase: hisA (E2636_04765).
(5) N-(5'-Phospho-D-1'-ribulosylformimino)-5-amino-1-(5''-phospho-D-ribosyl)-4-imidazolecarboxamide <=> D-erythro-1-(Imidazol-4-yl)glycerol 3-phosphate. N-(5'-Phospho-D-1'-ribulosylformimino)-5-amino-1-(5''-phospho-D-ribosyl)-4-imidazolecarboxamide + L-Glutamine <=> D-erythro-1-(Imidazol-4-yl)glycerol 3-phosphate + 1-(5'-Phosphoribosyl)-5-amino-4-imidazolecarboxamide + L-Glutamate (R04558, EC 4.3.2.10). Catalysed by imidazole glycerol-phosphate synthase subunit HisF: hisF (E2636_04770); imidazole glycerol-phosphate synthase subunit HisH: hisH (E2636_04760).
(6) D-erythro-1-(Imidazol-4-yl)glycerol 3-phosphate <=> 3-(Imidazol-4-yl)-2-oxopropyl phosphate. D-erythro-1-(Imidazol-4-yl)glycerol 3-phosphate <=> 3-(Imidazol-4-yl)-2-oxopropyl phosphate + H2O (R03457, EC 4.2.1.19). Catalysed by imidazoleglycerol-phosphate dehydratase: hisB (E2636_04755).
(7) 3-(Imidazol-4-yl)-2-oxopropyl phosphate <=> L-Histidinol phosphate. L-Histidinol phosphate + 2-Oxoglutarate <=> 3-(Imidazol-4-yl)-2-oxopropyl phosphate + L-Glutamate (R03243, EC 2.6.1.9). Catalysed by histidinol-phosphate aminotransferase: E2636_09405.
(8) L-Histidinol phosphate <=> L-Histidinol. L-Histidinol phosphate + H2O <=> L-Histidinol + Orthophosphate (R03013, EC 3.1.3.15). Catalysed by histidinol-phosphatase (PHP family): hisJ (E2636_05745).
(9) L-Histidinol <=> L-Histidinal. L-Histidinol + NAD+ <=> L-Histidinal + NADH + H+ (R03012, EC 1.1.1.23). Catalysed by histidinol dehydrogenase: hisD (E2636_04750).
(10) L-Histidinal <=> L-Histidine. L-Histidinal + H2O + NAD+ <=> L-Histidine + NADH + H+ (R01163, EC 1.1.1.23). Catalysed by histidinol dehydrogenase: hisD.

## Lysine biosynthesis, acetyl-DAP pathway, aspartate => lysine (module M00525, complete in this genome)
(1) L-Aspartate <=> 4-Phospho-L-aspartate. ATP + L-Aspartate <=> ADP + 4-Phospho-L-aspartate (R00480, EC 2.7.2.4). Catalysed by aspartate kinase: E2636_06135, E2636_10645, E2636_15065.
(2) 4-Phospho-L-aspartate <=> L-Aspartate 4-semialdehyde. L-Aspartate 4-semialdehyde + Orthophosphate + NADP+ <=> 4-Phospho-L-aspartate + NADPH + H+ (R02291, EC 1.2.1.11). Catalysed by aspartate-semialdehyde dehydrogenase: E2636_09985.
(3) L-Aspartate 4-semialdehyde <=> (2S,4S)-4-Hydroxy-2,3,4,5-tetrahydrodipicolinate. L-Aspartate 4-semialdehyde + Pyruvate <=> (2S,4S)-4-Hydroxy-2,3,4,5-tetrahydrodipicolinate + H2O (R10147, EC 4.3.3.7). Catalysed by 4-hydroxy-tetrahydrodipicolinate synthase: dapA (E2636_09980), dapA (E2636_16965), hpaI (E2636_17250), E2636_18730.
(4) (2S,4S)-4-Hydroxy-2,3,4,5-tetrahydrodipicolinate <=> 2,3,4,5-Tetrahydrodipicolinate. 2,3,4,5-Tetrahydrodipicolinate + NAD+ + H2O <=> (2S,4S)-4-Hydroxy-2,3,4,5-tetrahydrodipicolinate + NADH + H+ (R04198, EC 1.17.1.8). Catalysed by 4-hydroxy-tetrahydrodipicolinate reductase: E2636_09340. Alternatively: 2,3,4,5-Tetrahydrodipicolinate + NADP+ + H2O <=> (2S,4S)-4-Hydroxy-2,3,4,5-tetrahydrodipicolinate + NADPH + H+ (R04199, EC 1.17.1.8). Catalysed by 4-hydroxy-tetrahydrodipicolinate reductase: E2636_09340.
(5) 2,3,4,5-Tetrahydrodipicolinate <=> N-Acetyl-L-2-amino-6-oxopimelate. 2,3,4,5-Tetrahydrodipicolinate + Acetyl-CoA + H2O <=> N-Acetyl-L-2-amino-6-oxopimelate + CoA (R04364, EC 2.3.1.89). Catalysed by tetrahydrodipicolinate N-acetyltransferase: dapD (E2636_10900).
(6) N-Acetyl-L-2-amino-6-oxopimelate <=> N6-Acetyl-LL-2,6-diaminoheptanedioate. N6-Acetyl-LL-2,6-diaminoheptanedioate + 2-Oxoglutarate <=> N-Acetyl-L-2-amino-6-oxopimelate + L-Glutamate (R04467, EC 2.6.1.-). Catalysed by aminotransferase: E2636_11740.
(7) N6-Acetyl-LL-2,6-diaminoheptanedioate <=> LL-2,6-Diaminoheptanedioate. N6-Acetyl-LL-2,6-diaminoheptanedioate + H2O <=> Acetate + LL-2,6-Diaminoheptanedioate (R02733, EC 3.5.1.47). Catalysed by N-acetyldiaminopimelate deacetylase: E2636_10895.
(8) LL-2,6-Diaminoheptanedioate <=> meso-2,6-Diaminoheptanedioate (R02735, EC 5.1.1.7). Catalysed by diaminopimelate epimerase: dapF (E2636_08500).
(9) meso-2,6-Diaminoheptanedioate <=> L-Lysine. meso-2,6-Diaminoheptanedioate <=> L-Lysine + CO2 (R00451, EC 4.1.1.20). Catalysed by diaminopimelate decarboxylase: lysA (E2636_09635).

## Riboflavin biosynthesis, plants and bacteria, GTP => riboflavin/FMN/FAD (module M00125, complete in this genome)
(1) GTP <=> 2,5-Diamino-6-(5-phospho-D-ribosylamino)pyrimidin-4(3H)-one. GTP + 4 H2O <=> Formate + 2,5-Diamino-6-(5-phospho-D-ribosylamino)pyrimidin-4(3H)-one + 2 Orthophosphate (R00425, EC 3.5.4.25). Catalysed by GTP cyclohydrolase II: E2636_03795; 3,4-dihydroxy 2-butanone 4-phosphate synthase / GTP cyclohydrolase II: E2636_03795, E2636_01695.
(2) 2,5-Diamino-6-(5-phospho-D-ribosylamino)pyrimidin-4(3H)-one <=> 5-Amino-6-(5'-phosphoribosylamino)uracil. 2,5-Diamino-6-(5-phospho-D-ribosylamino)pyrimidin-4(3H)-one + H2O <=> 5-Amino-6-(5'-phosphoribosylamino)uracil + Ammonia (R03459, EC 3.5.4.26). Catalysed by diaminohydroxyphosphoribosylaminopyrimidine deaminase / 5-amino-6-(5-phosphoribosylamino)uracil reductase: ribD (E2636_03800).
(3) 5-Amino-6-(5'-phosphoribosylamino)uracil <=> 5-Amino-6-(5'-phospho-D-ribitylamino)uracil. 5-Amino-6-(5'-phospho-D-ribitylamino)uracil + NADP+ <=> 5-Amino-6-(5'-phosphoribosylamino)uracil + NADPH + H+ (R03458, EC 1.1.1.193). Catalysed by diaminohydroxyphosphoribosylaminopyrimidine deaminase / 5-amino-6-(5-phosphoribosylamino)uracil reductase: ribD.
(4) 5-Amino-6-(5'-phospho-D-ribitylamino)uracil <=> 5-Amino-6-(1-D-ribitylamino)uracil. 5-Amino-6-(5'-phospho-D-ribitylamino)uracil + H2O <=> 5-Amino-6-(1-D-ribitylamino)uracil + Orthophosphate (R07280, EC 3.1.3.104). Catalysed by 5-amino-6-(5-phospho-D-ribitylamino)uracil phosphatase: E2636_11455.
(5) New starting compound: D-Ribulose 5-phosphate <=> L-3,4-Dihydroxybutan-2-one 4-phosphate. D-Ribulose 5-phosphate <=> L-3,4-Dihydroxybutan-2-one 4-phosphate + Formate (R07281, EC 4.1.99.12). Catalysed by 3,4-dihydroxy 2-butanone 4-phosphate synthase / GTP cyclohydrolase II: E2636_03795, E2636_01695.
(6) 5-Amino-6-(1-D-ribitylamino)uracil + L-3,4-Dihydroxybutan-2-one 4-phosphate <=> 6,7-Dimethyl-8-(D-ribityl)lumazine. 5-Amino-6-(1-D-ribitylamino)uracil + L-3,4-Dihydroxybutan-2-one 4-phosphate <=> 6,7-Dimethyl-8-(D-ribityl)lumazine + 2 H2O + Orthophosphate (R04457, EC 2.5.1.78). Catalysed by 6,7-dimethyl-8-ribityllumazine synthase: E2636_01690.
(7) 6,7-Dimethyl-8-(D-ribityl)lumazine <=> Riboflavin. 2 6,7-Dimethyl-8-(D-ribityl)lumazine <=> Riboflavin + 5-Amino-6-(1-D-ribitylamino)uracil (R00066, EC 2.5.1.9). Catalysed by riboflavin synthase: ribE (E2636_01700).
(8) Riboflavin <=> FMN. ATP + Riboflavin <=> ADP + FMN (R00549, EC 2.7.1.26). Catalysed by riboflavin kinase / FMN adenylyltransferase: ribF (E2636_10020).
(9) FMN <=> FAD. ATP + FMN <=> Diphosphate + FAD (R00161, EC 2.7.7.2). Catalysed by riboflavin kinase / FMN adenylyltransferase: ribF.

## Gluconeogenesis, oxaloacetate => fructose-6P (module M00003, complete in this genome)
(1) Oxaloacetate <=> Phosphoenolpyruvate. ATP + Oxaloacetate <=> ADP + Phosphoenolpyruvate + CO2 (R00341, EC 4.1.1.49). Catalysed by phosphoenolpyruvate carboxykinase (ATP): pckA (E2636_05490).
(2) Phosphoenolpyruvate <=> 2-Phospho-D-glycerate. Reaction R00658 (E2636_04870), as in step 9 of module M00001.
(3) 2-Phospho-D-glycerate <=> 3-Phospho-D-glycerate. Reaction R01518 (E2636_01685, E2636_04865), as in step 8 of module M00001.
(4) 3-Phospho-D-glycerate <=> 3-Phospho-D-glyceroyl phosphate. Reaction R01512 (E2636_04855), as in step 7 of module M00001.
(5) 3-Phospho-D-glyceroyl phosphate <=> D-Glyceraldehyde 3-phosphate. Reaction R01061 (gap, E2636_05945), as in step 6 of module M00001. Alternatively: Reaction R01063 (E2636_05945), as in step 6 of module M00001.
(6) D-Glyceraldehyde 3-phosphate <=> Glycerone phosphate. Reaction R01015 (E2636_04860), as in step 5 of module M00001.
(7) Glycerone phosphate + D-Glyceraldehyde 3-phosphate <=> D-Fructose 1,6-bisphosphate. Reaction R01068 (E2636_02840, E2636_13565), as in step 4 of module M00001.
(8) D-Fructose 1,6-bisphosphate <=> D-Fructose 6-phosphate. D-Fructose 1,6-bisphosphate + H2O <=> D-Fructose 6-phosphate + Orthophosphate (R00762, EC 3.1.3.11). Catalysed by fructose-1,6-bisphosphatase II: glpX (E2636_13550); fructose-1,6-bisphosphatase III: E2636_01240.

## Menaquinone biosynthesis, chorismate (+ polyprenyl-PP) => menaquinol (module M00116, complete in this genome)
(1) Chorismate <=> Isochorismate (R01717, EC 5.4.4.2). Catalysed by menaquinone-specific isochorismate synthase: E2636_05425.
(2) Isochorismate <=> 2-Succinyl-5-enolpyruvyl-6-hydroxy-3-cyclohexene-1-carboxylate. Isochorismate + 2-Oxoglutarate <=> 2-Succinyl-5-enolpyruvyl-6-hydroxy-3-cyclohexene-1-carboxylate + CO2 (R08165, EC 2.2.1.9). Catalysed by 2-succinyl-5-enolpyruvyl-6-hydroxy-3-cyclohexene-1-carboxylate synthase: menD (E2636_05430).
(3) 2-Succinyl-5-enolpyruvyl-6-hydroxy-3-cyclohexene-1-carboxylate <=> (1R,6R)-6-Hydroxy-2-succinylcyclohexa-2,4-diene-1-carboxylate. 2-Succinyl-5-enolpyruvyl-6-hydroxy-3-cyclohexene-1-carboxylate <=> (1R,6R)-6-Hydroxy-2-succinylcyclohexa-2,4-diene-1-carboxylate + Pyruvate (R08166, EC 4.2.99.20). Catalysed by 2-succinyl-6-hydroxy-2,4-cyclohexadiene-1-carboxylate synthase: menH (E2636_05435).
(4) (1R,6R)-6-Hydroxy-2-succinylcyclohexa-2,4-diene-1-carboxylate <=> 2-Succinylbenzoate. 2-Succinylbenzoate + H2O <=> (1R,6R)-6-Hydroxy-2-succinylcyclohexa-2,4-diene-1-carboxylate (R04031, EC 4.2.1.113). Catalysed by o-succinylbenzoate synthase: menC (E2636_05450), menC (E2636_12520).
(5) 2-Succinylbenzoate <=> 2-Succinylbenzoyl-CoA. ATP + 2-Succinylbenzoate + CoA <=> AMP + Diphosphate + 2-Succinylbenzoyl-CoA (R04030, EC 6.2.1.26). Catalysed by o-succinylbenzoate---CoA ligase: menE (E2636_05445).
(6) 2-Succinylbenzoyl-CoA <=> 1,4-Dihydroxy-2-naphthoyl-CoA. 2-Succinylbenzoyl-CoA <=> 1,4-Dihydroxy-2-naphthoyl-CoA + H2O (R07263, EC 4.1.3.36). Catalysed by naphthoate synthase: menB (E2636_05440).
(7) 1,4-Dihydroxy-2-naphthoyl-CoA <=> 1,4-Dihydroxy-2-naphthoate. 1,4-Dihydroxy-2-naphthoyl-CoA + H2O <=> 1,4-Dihydroxy-2-naphthoate + CoA (R07262, EC 3.1.2.28). Catalysed by 1,4-dihydroxy-2-naphthoyl-CoA hydrolase: E2636_12170.
(8) 1,4-Dihydroxy-2-naphthoate + all-trans-Polyprenyl diphosphate <=> Demethylmenaquinol. all-trans-Polyprenyl diphosphate + 1,4-Dihydroxy-2-naphthoate <=> Demethylmenaquinol + Diphosphate + CO2 (R10757, EC 2.5.1.74). Catalysed by 1,4-dihydroxy-2-naphthoate polyprenyltransferase: E2636_05420.
(9) Demethylmenaquinol <=> Menaquinol. Demethylmenaquinol + S-Adenosyl-L-methionine <=> Menaquinol + S-Adenosyl-L-homocysteine (R09736, EC 2.1.1.163). Catalysed by demethylmenaquinone methyltransferase / 2-methoxy-6-polyprenyl-1,4-benzoquinol methylase: E2636_09435.

## C5 isoprenoid biosynthesis, non-mevalonate pathway (module M00096, complete in this genome)
(1) D-Glyceraldehyde 3-phosphate + Pyruvate <=> 1-Deoxy-D-xylulose 5-phosphate. Pyruvate + D-Glyceraldehyde 3-phosphate <=> 1-Deoxy-D-xylulose 5-phosphate + CO2 (R05636, EC 2.2.1.7). Catalysed by 1-deoxy-D-xylulose-5-phosphate synthase: E2636_07290.
(2) 1-Deoxy-D-xylulose 5-phosphate <=> 2-C-Methyl-D-erythritol 4-phosphate. 2-C-Methyl-D-erythritol 4-phosphate + NADP+ <=> 1-Deoxy-D-xylulose 5-phosphate + NADPH + H+ (R05688, EC 1.1.1.267). Catalysed by 1-deoxy-D-xylulose-5-phosphate reductoisomerase: E2636_10080.
(3) 2-C-Methyl-D-erythritol 4-phosphate <=> 4-(Cytidine 5'-diphospho)-2-C-methyl-D-erythritol. 2-C-Methyl-D-erythritol 4-phosphate + CTP <=> 4-(Cytidine 5'-diphospho)-2-C-methyl-D-erythritol + Diphosphate (R05633, EC 2.7.7.60). Catalysed by 2-C-methyl-D-erythritol 4-phosphate cytidylyltransferase: ispD (E2636_00650).
(4) 4-(Cytidine 5'-diphospho)-2-C-methyl-D-erythritol <=> 2-Phospho-4-(cytidine 5'-diphospho)-2-C-methyl-D-erythritol. 4-(Cytidine 5'-diphospho)-2-C-methyl-D-erythritol + ATP <=> 2-Phospho-4-(cytidine 5'-diphospho)-2-C-methyl-D-erythritol + ADP (R05634, EC 2.7.1.148). Catalysed by 4-diphosphocytidyl-2-C-methyl-D-erythritol kinase: E2636_18300.
(5) 2-Phospho-4-(cytidine 5'-diphospho)-2-C-methyl-D-erythritol <=> 2-C-Methyl-D-erythritol 2,4-cyclodiphosphate. 2-Phospho-4-(cytidine 5'-diphospho)-2-C-methyl-D-erythritol <=> 2-C-Methyl-D-erythritol 2,4-cyclodiphosphate + CMP (R05637, EC 4.6.1.12). Catalysed by 2-C-methyl-D-erythritol 2,4-cyclodiphosphate synthase: E2636_00655.
(6) 2-C-Methyl-D-erythritol 2,4-cyclodiphosphate <=> 1-Hydroxy-2-methyl-2-butenyl 4-diphosphate. 2-C-Methyl-D-erythritol 2,4-cyclodiphosphate + 2 Reduced ferredoxin <=> 1-Hydroxy-2-methyl-2-butenyl 4-diphosphate + H2O + 2 Oxidized ferredoxin (R08689, EC 1.17.7.1). Catalysed by (E)-4-hydroxy-3-methylbut-2-enyl-diphosphate synthase: ispG (E2636_07040). Alternatively: 1-Hydroxy-2-methyl-2-butenyl 4-diphosphate + H2O + Oxidized flavodoxin <=> 2-C-Methyl-D-erythritol 2,4-cyclodiphosphate + Reduced flavodoxin (R10859, EC 1.17.7.3). Catalysed by (E)-4-hydroxy-3-methylbut-2-enyl-diphosphate synthase: ispG.
(7) 1-Hydroxy-2-methyl-2-butenyl 4-diphosphate <=> Isopentenyl diphosphate. 1-Hydroxy-2-methyl-2-butenyl 4-diphosphate + 2 Reduced ferredoxin + 2 H+ <=> Isopentenyl diphosphate + 2 Oxidized ferredoxin + H2O (R05884, EC 1.17.7.4). Catalysed by 4-hydroxy-3-methylbut-2-en-1-yl diphosphate reductase: E2636_06995.
(8) Isopentenyl diphosphate <=> Dimethylallyl diphosphate (R01123, EC 5.3.3.2). Catalysed by isopentenyl-diphosphate Delta-isomerase: E2636_09485.

## Heme biosynthesis, bacteria, glutamyl-tRNA => coproporphyrin III => heme (module M00926, complete in this genome)
(1) L-Glutamyl-tRNA(Glu) <=> (S)-4-Amino-5-oxopentanoate. L-Glutamyl-tRNA(Glu) + NADPH + H+ <=> (S)-4-Amino-5-oxopentanoate + tRNA(Glu) + NADP+ (R04109, EC 1.2.1.70). Catalysed by glutamyl-tRNA reductase: E2636_06255.
(2) (S)-4-Amino-5-oxopentanoate <=> 5-Aminolevulinate. 5-Aminolevulinate <=> (S)-4-Amino-5-oxopentanoate (R02272, EC 5.4.3.8). Catalysed by glutamate-1-semialdehyde 2,1-aminomutase: E2636_04085, hemL (E2636_06280).
(3) 5-Aminolevulinate <=> Porphobilinogen. 2 5-Aminolevulinate <=> Porphobilinogen + 2 H2O (R00036, EC 4.2.1.24). Catalysed by porphobilinogen synthase: hemB (E2636_06275).
(4) Porphobilinogen <=> Hydroxymethylbilane. 4 Porphobilinogen + H2O <=> Hydroxymethylbilane + 4 Ammonia (R00084, EC 2.5.1.61). Catalysed by hydroxymethylbilane synthase: hemC (E2636_06265).
(5) Hydroxymethylbilane <=> Uroporphyrinogen III. Hydroxymethylbilane <=> Uroporphyrinogen III + H2O (R03165, EC 4.2.1.75). Catalysed by uroporphyrinogen-III synthase: E2636_06270.
(6) Uroporphyrinogen III <=> Coproporphyrinogen III. Uroporphyrinogen III <=> Coproporphyrinogen III + 4 CO2 (R03197, EC 4.1.1.37). Catalysed by uroporphyrinogen decarboxylase: hemE (E2636_04530).
(7) Coproporphyrinogen III <=> Coproporphyrin III. Coproporphyrinogen III + 3 Oxygen <=> Coproporphyrin III + 3 Hydrogen peroxide (R04178, EC 1.3.3.15). Catalysed by protoporphyrinogen/coproporphyrinogen III oxidase: hemY (E2636_04540), hemY (E2636_16290).
(8) Coproporphyrin III <=> Fe-coproporphyrin III. Fe-coproporphyrin III + 2 H+ <=> Coproporphyrin III + Fe2+ (R11329, EC 4.99.1.9). Catalysed by protoporphyrin/coproporphyrin ferrochelatase: hemH (E2636_04535).
(9) Fe-coproporphyrin III <=> Heme. Fe-coproporphyrin III + 2 Hydrogen peroxide <=> Heme + 2 CO2 + 4 H2O (R11522, EC 1.3.98.5). Catalysed by hydrogen peroxide-dependent heme synthase: E2636_13785.

## Deoxyribonucleotide biosynthesis, ADP/GDP/CDP/UDP => dATP/dGTP/dCTP/dUTP (module M00053, complete in this genome)
(1) ADP <=> dADP. dADP + Thioredoxin disulfide + H2O <=> Thioredoxin + ADP (R02017, EC 1.17.4.1). Catalysed by ribonucleoside-diphosphate reductase alpha chain: E2636_07200, E2636_14180; ribonucleoside-diphosphate reductase beta chain: E2636_14175.
(2) dADP <=> dATP. ATP + dADP <=> ADP + dATP (R01137, EC 2.7.4.6). Catalysed by nucleoside-diphosphate kinase: E2636_09425.
(3) New starting compound: GDP <=> dGDP. dGDP + Thioredoxin disulfide + H2O <=> GDP + Thioredoxin (R02019, EC 1.17.4.1). Catalysed by ribonucleoside-diphosphate reductase alpha chain: E2636_07200, E2636_14180; ribonucleoside-diphosphate reductase beta chain: E2636_14175.
(4) dGDP <=> dGTP. ATP + dGDP <=> ADP + dGTP (R01857, EC 2.7.4.6). Catalysed by nucleoside-diphosphate kinase: E2636_09425.
(5) New starting compound: CDP <=> dCDP. dCDP + Thioredoxin disulfide + H2O <=> Thioredoxin + CDP (R02024, EC 1.17.4.1). Catalysed by ribonucleoside-diphosphate reductase alpha chain: E2636_07200, E2636_14180; ribonucleoside-diphosphate reductase beta chain: E2636_14175.
(6) dCDP <=> dCTP. ATP + dCDP <=> ADP + dCTP (R02326, EC 2.7.4.6). Catalysed by nucleoside-diphosphate kinase: E2636_09425.
(7) New starting compound: UDP <=> dUDP. dUDP + Thioredoxin disulfide + H2O <=> Thioredoxin + UDP (R02018, EC 1.17.4.1). Catalysed by ribonucleoside-diphosphate reductase alpha chain: E2636_07200, E2636_14180; ribonucleoside-diphosphate reductase beta chain: E2636_14175.
(8) dUDP <=> dUTP. ATP + dUDP <=> ADP + dUTP (R02331, EC 2.7.4.6). Catalysed by nucleoside-diphosphate kinase: E2636_09425.

## PreQ1 biosynthesis, GTP => 7-Aminomethyl-7-deazaguanine (module M00988, complete in this genome)
(1) GTP <=> Formamidopyrimidine nucleoside triphosphate. Reaction R00428 (folE), as in step 1 of module M00126.
(2) Formamidopyrimidine nucleoside triphosphate <=> 2,5-Diaminopyrimidine nucleoside triphosphate. Reaction R05046 (folE), as in step 2 of module M00126.
(3) 2,5-Diaminopyrimidine nucleoside triphosphate <=> 2,5-Diamino-6-(5'-triphosphoryl-3',4'-trihydroxy-2'-oxopentyl)-amino-4-oxopyrimidine. Reaction R05048 (folE), as in step 3 of module M00126.
(4) 2,5-Diamino-6-(5'-triphosphoryl-3',4'-trihydroxy-2'-oxopentyl)-amino-4-oxopyrimidine <=> 7,8-Dihydroneopterin 3'-triphosphate. Reaction R04639 (folE), as in step 4 of module M00126.
(5) 7,8-Dihydroneopterin 3'-triphosphate <=> 6-Carboxy-5,6,7,8-tetrahydropterin. 7,8-Dihydroneopterin 3'-triphosphate + H2O <=> 6-Carboxy-5,6,7,8-tetrahydropterin + Acetaldehyde + Triphosphate (R09959, EC 4.1.2.50). Catalysed by 6-pyruvoyltetrahydropterin/6-carboxytetrahydropterin synthase: queD (E2636_02085).
(6) 6-Carboxy-5,6,7,8-tetrahydropterin <=> 7-Carboxy-7-carbaguanine. 6-Carboxy-5,6,7,8-tetrahydropterin <=> 7-Carboxy-7-carbaguanine + Ammonia (R10002, EC 4.3.99.3). Catalysed by 7-carboxy-7-deazaguanine synthase: queE (E2636_02080).
(7) 7-Carboxy-7-carbaguanine <=> 7-Cyano-7-carbaguanine. 2 ATP + Ammonia + 7-Carboxy-7-carbaguanine <=> 2 AMP + 2 Diphosphate + 7-Cyano-7-carbaguanine (R09978, EC 6.3.4.20). Catalysed by 7-cyano-7-deazaguanine synthase: queC (E2636_02090).
(8) 7-Cyano-7-carbaguanine <=> 7-Aminomethyl-7-carbaguanine. 7-Aminomethyl-7-carbaguanine + 2 NADP+ <=> 7-Cyano-7-carbaguanine + 2 NADPH + 2 H+ (R07605, EC 1.7.1.13). Catalysed by 7-cyano-7-deazaguanine reductase: queF (E2636_02075).

## Shikimate pathway, phosphoenolpyruvate + erythrose-4P => chorismate (module M00022, complete in this genome)
(1) Phosphoenolpyruvate + D-Erythrose 4-phosphate <=> 2-Dehydro-3-deoxy-D-arabino-heptonate 7-phosphate. Phosphoenolpyruvate + D-Erythrose 4-phosphate + H2O <=> 2-Dehydro-3-deoxy-D-arabino-heptonate 7-phosphate + Orthophosphate (R01826, EC 2.5.1.54). Catalysed by 3-deoxy-7-phosphoheptulonate synthase / chorismate mutase: aroF (E2636_05680).
(2) 2-Dehydro-3-deoxy-D-arabino-heptonate 7-phosphate <=> 3-Dehydroquinate. 2-Dehydro-3-deoxy-D-arabino-heptonate 7-phosphate <=> 3-Dehydroquinate + Orthophosphate (R03083, EC 4.2.3.4). Catalysed by 3-dehydroquinate synthase: E2636_09415.
(3) 3-Dehydroquinate <=> 3-Dehydroshikimate. 3-Dehydroquinate <=> 3-Dehydroshikimate + H2O (R03084, EC 4.2.1.10). Catalysed by 3-dehydroquinate dehydratase II: aroQ (E2636_07210).
(4) 3-Dehydroshikimate <=> Shikimate. Shikimate + NADP+ <=> 3-Dehydroshikimate + NADPH + H+ (R02413, EC 1.1.1.25). Catalysed by shikimate dehydrogenase: aroE (E2636_06770).
(5) Shikimate <=> Shikimate 3-phosphate. ATP + Shikimate <=> ADP + Shikimate 3-phosphate (R02412, EC 2.7.1.71). Catalysed by shikimate kinase: E2636_07170.
(6) Shikimate 3-phosphate <=> 5-O-(1-Carboxyvinyl)-3-phosphoshikimate. Phosphoenolpyruvate + Shikimate 3-phosphate <=> Orthophosphate + 5-O-(1-Carboxyvinyl)-3-phosphoshikimate (R03460, EC 2.5.1.19). Catalysed by 3-phosphoshikimate 1-carboxyvinyltransferase: aroA (E2636_09395).
(7) 5-O-(1-Carboxyvinyl)-3-phosphoshikimate <=> Chorismate. 5-O-(1-Carboxyvinyl)-3-phosphoshikimate <=> Chorismate + Orthophosphate (R01714, EC 4.2.3.5). Catalysed by chorismate synthase: aroC (E2636_09420).

## UDP-MurNAc biosynthesis, Fru-6P => UDP-MurNAc (module M00995, complete in this genome)
(1) D-Fructose 6-phosphate <=> D-Glucosamine 6-phosphate. L-Glutamine + D-Fructose 6-phosphate <=> L-Glutamate + D-Glucosamine 6-phosphate (R00768, EC 2.6.1.16). Catalysed by glutamine---fructose-6-phosphate transaminase (isomerizing): glmS (E2636_01165).
(2) D-Glucosamine 6-phosphate <=> alpha-D-Glucosamine 1-phosphate. alpha-D-Glucosamine 1-phosphate <=> D-Glucosamine 6-phosphate (R02060, EC 5.4.2.10). Catalysed by phosphoglucosamine mutase: E2636_01115.
(3) alpha-D-Glucosamine 1-phosphate <=> N-Acetyl-alpha-D-glucosamine 1-phosphate. Acetyl-CoA + alpha-D-Glucosamine 1-phosphate <=> CoA + N-Acetyl-alpha-D-glucosamine 1-phosphate (R05332, EC 2.3.1.157). Catalysed by bifunctional UDP-N-acetylglucosamine pyrophosphorylase / glucosamine-1-phosphate N-acetyltransferase: glmU (E2636_18325).
(4) N-Acetyl-alpha-D-glucosamine 1-phosphate <=> UDP-N-acetyl-alpha-D-glucosamine. UTP + N-Acetyl-alpha-D-glucosamine 1-phosphate <=> Diphosphate + UDP-N-acetyl-alpha-D-glucosamine (R00416, EC 2.7.7.23). Catalysed by bifunctional UDP-N-acetylglucosamine pyrophosphorylase / glucosamine-1-phosphate N-acetyltransferase: glmU.
(5) UDP-N-acetyl-alpha-D-glucosamine <=> UDP-N-acetyl-3-(1-carboxyvinyl)-D-glucosamine. Phosphoenolpyruvate + UDP-N-acetyl-alpha-D-glucosamine <=> UDP-N-acetyl-3-(1-carboxyvinyl)-D-glucosamine + Orthophosphate (R00660, EC 2.5.1.7). Catalysed by UDP-N-acetylglucosamine 1-carboxyvinyltransferase: murA (E2636_13405), E2636_13555.
(6) UDP-N-acetyl-3-(1-carboxyvinyl)-D-glucosamine <=> UDP-N-acetylmuramate. UDP-N-acetylmuramate + NAD+ <=> UDP-N-acetyl-3-(1-carboxyvinyl)-D-glucosamine + NADH + H+ (R03191, EC 1.3.1.98). Catalysed by UDP-N-acetylmuramate dehydrogenase: murB (E2636_01935). Alternatively: UDP-N-acetylmuramate + NADP+ <=> UDP-N-acetyl-3-(1-carboxyvinyl)-D-glucosamine + NADPH + H+ (R03192, EC 1.3.1.98). Catalysed by UDP-N-acetylmuramate dehydrogenase: murB.

## Tryptophan biosynthesis, chorismate => tryptophan (module M00023, complete in this genome)
(1) Chorismate <=> Anthranilate. Chorismate + Ammonia <=> Anthranilate + Pyruvate + H2O (R00985, EC 4.1.3.27). Catalysed by anthranilate synthase component I: trpE (E2636_17395); anthranilate synthase component II: E2636_17400. Alternatively: Chorismate + L-Glutamine <=> Anthranilate + Pyruvate + L-Glutamate (R00986, EC 4.1.3.27). Catalysed by anthranilate synthase component I: trpE; anthranilate synthase component II: E2636_17400.
(2) Anthranilate <=> N-(5-Phospho-D-ribosyl)anthranilate. N-(5-Phospho-D-ribosyl)anthranilate + Diphosphate <=> Anthranilate + 5-Phospho-alpha-D-ribose 1-diphosphate (R01073, EC 2.4.2.18). Catalysed by anthranilate phosphoribosyltransferase: trpD (E2636_17405).
(3) N-(5-Phospho-D-ribosyl)anthranilate <=> 1-(2-Carboxyphenylamino)-1-deoxy-D-ribulose 5-phosphate (R03509, EC 5.3.1.24). Catalysed by phosphoribosylanthranilate isomerase: E2636_17415.
(4) 1-(2-Carboxyphenylamino)-1-deoxy-D-ribulose 5-phosphate <=> Indoleglycerol phosphate. 1-(2-Carboxyphenylamino)-1-deoxy-D-ribulose 5-phosphate <=> Indoleglycerol phosphate + CO2 + H2O (R03508, EC 4.1.1.48). Catalysed by indole-3-glycerol phosphate synthase: trpC (E2636_17410).
(5) Indoleglycerol phosphate <=> L-Tryptophan. L-Serine + Indoleglycerol phosphate <=> L-Tryptophan + D-Glyceraldehyde 3-phosphate + H2O (R02722, EC 4.2.1.20). Catalysed by tryptophan synthase alpha chain: E2636_17425; tryptophan synthase beta chain: trpB (E2636_17420).

## Ornithine biosynthesis, glutamate => ornithine (module M00028, complete in this genome)
(1) L-Glutamate <=> N-Acetyl-L-glutamate. Acetyl-CoA + L-Glutamate <=> CoA + N-Acetyl-L-glutamate (R00259, EC 2.3.1.1). Catalysed by glutamate N-acetyltransferase / amino-acid N-acetyltransferase: argJ (E2636_03405).
(2) N-Acetyl-L-glutamate <=> N-Acetyl-L-glutamate 5-phosphate. ATP + N-Acetyl-L-glutamate <=> ADP + N-Acetyl-L-glutamate 5-phosphate (R02649, EC 2.7.2.8). Catalysed by acetylglutamate kinase: argB (E2636_03400).
(3) N-Acetyl-L-glutamate 5-phosphate <=> N-Acetyl-L-glutamate 5-semialdehyde. N-Acetyl-L-glutamate 5-semialdehyde + Orthophosphate + NADP+ <=> N-Acetyl-L-glutamate 5-phosphate + NADPH + H+ (R03443, EC 1.2.1.38). Catalysed by N-acetyl-gamma-glutamyl-phosphate reductase: E2636_03410.
(4) N-Acetyl-L-glutamate 5-semialdehyde <=> N-Acetylornithine. N-Acetylornithine + 2-Oxoglutarate <=> N-Acetyl-L-glutamate 5-semialdehyde + L-Glutamate (R02283, EC 2.6.1.11). Catalysed by acetylornithine/N-succinyldiaminopimelate aminotransferase: E2636_03395.
(5) N-Acetylornithine <=> L-Ornithine. N-Acetylornithine + H2O <=> Acetate + L-Ornithine (R00669, EC 3.5.1.16). Catalysed by acetylornithine deacetylase: E2636_15695. Alternatively: N-Acetylornithine + L-Glutamate <=> L-Ornithine + N-Acetyl-L-glutamate (R02282, EC 2.3.1.35). Catalysed by glutamate N-acetyltransferase / amino-acid N-acetyltransferase: argJ.

## Pyrimidine degradation, uracil => beta-alanine, thymine => 3-aminoisobutanoate (module M00046, complete in this genome)
(1) Uracil <=> 5,6-Dihydrouracil. 5,6-Dihydrouracil + NAD+ <=> Uracil + NADH + H+ (R00977, EC 1.3.1.1). Catalysed by dihydropyrimidine dehydrogenase (NAD+) subunit PreT: E2636_14825; dihydropyrimidine dehydrogenase (NAD+) subunit PreA: preA (E2636_14820).
(2) 5,6-Dihydrouracil <=> 3-Ureidopropionate. 5,6-Dihydrouracil + H2O <=> 3-Ureidopropionate (R02269, EC 3.5.2.2). Catalysed by dihydropyrimidinase: hydA (E2636_14815).
(3) 3-Ureidopropionate <=> beta-Alanine. 3-Ureidopropionate + H2O <=> beta-Alanine + CO2 + Ammonia (R00905, EC 3.5.1.6). Catalysed by beta-ureidopropionase: E2636_14830; beta-ureidopropionase / N-carbamoyl-L-amino-acid hydrolase: E2636_09125, E2636_11880.
(4) New starting compound: Thymine <=> (R)-5,6-Dihydrothymine. (R)-5,6-Dihydrothymine + NAD+ <=> Thymine + NADH + H+ (R11026, EC 1.3.1.1). Catalysed by dihydropyrimidine dehydrogenase (NAD+) subunit PreT: E2636_14825; dihydropyrimidine dehydrogenase (NAD+) subunit PreA: preA.
(5) (R)-5,6-Dihydrothymine <=> (R)-3-Ureidoisobutyrate. (R)-5,6-Dihydrothymine + H2O <=> (R)-3-Ureidoisobutyrate (R03055, EC 3.5.2.2). Catalysed by dihydropyrimidinase: hydA.
(6) (R)-3-Ureidoisobutyrate <=> (R)-3-Amino-2-methylpropanoate. (R)-3-Ureidoisobutyrate + H2O <=> (R)-3-Amino-2-methylpropanoate + CO2 + Ammonia (R04666, EC 3.5.1.6). Catalysed by beta-ureidopropionase: E2636_14830; beta-ureidopropionase / N-carbamoyl-L-amino-acid hydrolase: E2636_09125, E2636_11880.

## Glyoxylate cycle (module M00012, complete in this genome)
(1) Acetyl-CoA + Oxaloacetate <=> Citrate. Reaction R00351 (citZ), as in step 1 of module M00009.
(2) Citrate <=> cis-Aconitate. Reaction R01325 (acnA, E2636_17155), as in step 2 of module M00009.
(3) cis-Aconitate <=> Isocitrate. Reaction R01900 (acnA, E2636_17155), as in step 2 of module M00009.
(4) Isocitrate <=> Glyoxylate. Isocitrate <=> Succinate + Glyoxylate (R00479, EC 4.1.3.1). Catalysed by isocitrate/methylisocitrate lyase: aceA (E2636_15355).
(5) Acetyl-CoA + Glyoxylate <=> (S)-Malate. (S)-Malate + CoA <=> Acetyl-CoA + H2O + Glyoxylate (R00472, EC 2.3.3.9). Catalysed by malate synthase: E2636_15365, E2636_15445.
(6) (S)-Malate <=> Oxaloacetate. Reaction R00342 (mdh), as in step 10 of module M00009.

## Threonine biosynthesis, aspartate => homoserine => threonine (module M00018, complete in this genome)
(1) L-Aspartate <=> 4-Phospho-L-aspartate. Reaction R00480 (E2636_06135, E2636_10645, E2636_15065), as in step 1 of module M00525.
(2) 4-Phospho-L-aspartate <=> L-Aspartate 4-semialdehyde. Reaction R02291 (E2636_09985), as in step 2 of module M00525.
